# Degradation of aromatic compounds - Ochrobactrum sp. EEELCW01
KEGG pathway ocl01220
Organism: Ochrobactrum sp. EEELCW01 (Prokaryotes > Bacteria > Alphaproteobacteria > Ochrobactrum)
Genes are placed on KEGG's reference pathway by orthology. The organism may not use every step.
Only part of this genome's gene assignments is listed here.
Class: Pathway map

## Reactions
* 2-Oxo-2,3-dihydrofuran-5-acetate => 3-Oxoadipate. 2-Oxo-2,3-dihydrofuran-5-acetate + H2O <=> 3-Oxoadipate (R02991, EC 3.1.1.24). Catalysed by 3-oxoadipate enol-lactonase: pcaD (GTN27_16800).
* 3,4-Dihydroxybenzoate => 3-Carboxy-cis,cis-muconate. 3,4-Dihydroxybenzoate + Oxygen <=> 3-Carboxy-cis,cis-muconate (R01631, EC 1.13.11.3). Catalysed by protocatechuate 3,4-dioxygenase, alpha subunit: pcaG (GTN27_16785); protocatechuate 3,4-dioxygenase, beta subunit: pcaH (GTN27_16790).
* 2-Carboxy-2,5-dihydro-5-oxofuran-2-acetate => 2-Oxo-2,3-dihydrofuran-5-acetate. 2-Carboxy-2,5-dihydro-5-oxofuran-2-acetate <=> 2-Oxo-2,3-dihydrofuran-5-acetate + CO2 (R03470, EC 4.1.1.44). Catalysed by 4-carboxymuconolactone decarboxylase: pcaC (GTN27_16795).
* 4-Hydroxybenzoate => 3,4-Dihydroxybenzoate. 4-Hydroxybenzoate + Oxygen + NADPH + H+ <=> 3,4-Dihydroxybenzoate + NADP+ + H2O (R01298, EC 1.14.13.2). Catalysed by p-hydroxybenzoate 3-monooxygenase: pobA (GTN27_16810).
* Phenol => 4-Hydroxybenzoate. 4-Hydroxybenzoate <=> Phenol + CO2 (R01238, EC 4.1.1.61). Catalysed by flavin prenyltransferase: GTN27_19145, GTN27_21615.
* 1-Hydroxymethylnaphthalene => 1-Naphthaldehyde. 1-Hydroxymethylnaphthalene + NAD+ <=> 1-Naphthaldehyde + NADH + H+ (R06917, EC 1.1.1.1). Catalysed by S-(hydroxymethyl)glutathione dehydrogenase / alcohol dehydrogenase: GTN27_00740; alcohol dehydrogenase, propanol-preferring: adhP (GTN27_01075).
* (2-Naphthyl)methanol => 2-Naphthaldehyde. (2-Naphthyl)methanol + NAD+ <=> 2-Naphthaldehyde + NADH + H+ (R06927, EC 1.1.1.1). Catalysed by S-(hydroxymethyl)glutathione dehydrogenase / alcohol dehydrogenase: GTN27_00740; alcohol dehydrogenase, propanol-preferring: adhP.
